Lactobacillus kunkeei DSM 12361 = ATCC 700308 (Tjmoutinho/Lactobacillus): Retinol metabolism
Organism: Apilactobacillus kunkeei DSM 12361 = ATCC 700308
4 reactions and 4 genes.
The model file names no subsystems; reactions are grouped by the subsystem or pathway that their identifiers have in BiGG, VMH, KEGG or MetaCyc, so a group may be only a fragment of its pathway.

- Palmitoyl-CoA + Retinol <-> CoA + Retinol palmitate in the cytosol. Palmitoyl-CoA:retinol O-acyltransferase (EC 2.3.1.76), encoded by 1423768_._4_._peg_._83.
- Retinol + Acyl-CoA <-> CoA + H+ + Retinyl ester in the cytosol. Acyl-CoA:retinol O-acyltransferase (EC 2.3.1.76), encoded by 1423768_._4_._peg_._83.
- NAD + Retinol <-> NADH + H+ + Retinal in the cytosol. Retinol:NAD+ oxidoreductase (EC 1.1.1.1, 1.1.1.105), encoded by 1423768_._4_._peg_._1122 or 1423768_._4_._peg_._1227 or 1423768_._4_._peg_._833.
- Palmitoyl-CoA + 11-cis-Retinol <-> CoA + 11-cis-Retinyl palmitate in the cytosol. Palmitoyl-CoA:retinol O-acyltransferase (EC 2.3.1.76), encoded by 1423768_._4_._peg_._83.

Genes: 1423768_._4_._peg_._83, 1423768_._4_._peg_._1122, 1423768_._4_._peg_._1227, 1423768_._4_._peg_._833